One subsystem of SRR9219851.asm1 (Gibbons-Lab/2021_microbiome_course_data), a genome-scale metabolic model of an organism or community that the file does not name: 8 reactions and 7 genes.
The model file names no subsystems; reactions are grouped by the subsystem or pathway that their identifiers have in BiGG, VMH, KEGG or MetaCyc, so a group may be only a fragment of its pathway.

1. DCTP deaminase, EC 3.5.4.13
   CTP + H2O + H+ -> Ammonium + UTP  (cytosol)
   Genes: k141_166_25

2. Nucleoside-triphosphatase (UTP), EC 3.1.3.2, 3.6.1.15, 3.6.1.39, 3.6.1.5
   H2O + UTP -> H+ + Phosphate + UDP  (cytosol)
   Genes: k141_220_1

3. RNTR4_2
   Reduced FMN + UTP -> DUTP + FMN C17H19N4O9P + H2O  (cytosol)
   Genes: k141_313_13

4. Pyrimidine-nucleoside phosphorylase (cytosine), EC 2.4.2.2
   Cytosine + Alpha-D-Ribose 1-phosphate <-> Cytidine + Phosphate  (cytosol)
   Genes: k141_106_30

5. ITP:cytidine 5'-phosphotransferase, EC 2.7.1.48
   Cytidine + ITP -> CMP + H+ + IDP  (cytosol)
   Genes: k141_166_24

6. Pyruvate kinase(5), EC 2.7.1.40
   H+ + IDP + Phosphoenolpyruvate -> ITP + Pyruvate  (cytosol)
   Genes: k141_170_20 or k141_82_31

7. Uridine kinase (ITP:Uridine), EC 2.7.1.48
   ITP + Uridine -> H+ + IDP + UMP  (cytosol)
   Genes: k141_166_24

8. RNTR3_2
   CTP + Reduced FMN -> DCTP + FMN C17H19N4O9P + H2O  (cytosol)
   Genes: k141_313_13

Subsystem: Pyrimidine metabolism